One subsystem of AGORA2 Helicobacter pylori GAMchJs106B, a genome-scale metabolic model of Helicobacter pylori GAMchJs106B, version 2.01: 11 reactions and 10 genes.
Reactions are grouped by the subsystem they have in other AGORA2 strains.

1. acyl-carrier protein synthase, EC 2.7.8.7
   apoprotein + Coenzyme A → acyl carrier protein + proton + adenosine 3,5-bismonophosphate(4-)  (cytoplasm)
   Genes: HMPREF1431_RS07350

2. 3-methyl-2-oxobutanoate hydroxymethyltransferase, EC 2.1.2.11
   3-methyl-2-oxobutanoate + Water + 5,10-Methylenetetrahydrofolate → 2-Dehydropantoate + 5,6,7,8-Tetrahydrofolate  (cytoplasm)
   Genes: 1159059.3.507.peg

3. 2 dehydropantoate 2 reductase, EC 1.1.1.169
   2-Dehydropantoate + proton + Nicotinamide adenine dinucleotide phosphate - reduced ⇌ Nicotinamide adenine dinucleotide phosphate + (R)-Pantoate  (cytoplasm)
   Genes: WP_025449549.1 or HMPREF1431_RS05945

4. pantothenate synthase, EC 6.3.2.1
   beta-alanine + ATP + (R)-Pantoate → AMP + proton + (R)-Pantothenate + Diphosphate  (cytoplasm)
   Genes: 1159059.3.1064.peg

5. Pantothenate Kinase, EC 2.7.1.33
   ATP + (R)-Pantothenate → D-4-Phosphopantothenate + ADP + proton  (cytoplasm)
   Genes: 1159059.3.790_9.peg

6. Phosphopantothenate-Cysteine Ligase, EC 6.3.2.-, 6.3.2.5
   D-4-Phosphopantothenate + ATP + L-cysteine → N-((R)-4-Phosphopantothenoyl)-L-cysteine + AMP + proton + Diphosphate  (cytoplasm)
   Genes: HMPREF1431_RS07175

7. Phosphopantothenoylcysteine Decarboxylase, EC 4.1.1.36
   N-((R)-4-Phosphopantothenoyl)-L-cysteine + proton → Carbon dioxide + Pantetheine 4-phosphate  (cytoplasm)
   Genes: 1159059.3.806.peg

8. Phosphopantetheine Adenylyltransferase (Ec 2.7.7.3)
   ATP + proton + Pantetheine 4-phosphate → Dephospho-CoA + Diphosphate  (cytoplasm)
   Genes: 1159059.3.706_15.peg

9. Dephospho Coenzyme A Kinase, EC 2.7.1.24
   ATP + Dephospho-CoA → ADP + Coenzyme A + proton  (cytoplasm)
   Genes: 1159059.3.818_12.peg

10. ATP:Pantothenate 4-Phosphotransferase, EC 2.7.1.33
   ATP + pantetheine ⇌ ADP + proton + Pantetheine 4-phosphate  (cytoplasm)
   Genes: 1159059.3.790_9.peg

11. (R)-4-Phosphopantothenate:L-Cysteine Ligase Ec:6.3.2.5
   D-4-Phosphopantothenate + CTP + L-cysteine → N-((R)-4-Phosphopantothenoyl)-L-cysteine + CMP + proton + Diphosphate  (cytoplasm)
   Genes: 1159059.3.806.peg

Subsystem: CoA synthesis